Mus musculus (cnapy-org/metabolic-pathway-maps): Cholesterol Metabolism
Organism: Mus musculus
44 reactions and 27 genes.

1. Acetyl-CoA C-acetyltransferase (ACACT1r_copy1), EC 2.3.1.9
   2 Acetyl-CoA -> Acetoacetyl-CoA + Coenzyme A  (cytosol)
   Genes: Acat3

2. Acetyl-CoA C-acetyltransferase (ACACT1r_copy2), EC 2.3.1.9
   2 Acetyl-CoA <-> Acetoacetyl-CoA + Coenzyme A  (cytosol)
   Genes: Acat3

3. Hydroxymethylglutaryl CoA synthase (ir) (HMGCOASi)
   Acetoacetyl-CoA + Acetyl-CoA + H2O -> Coenzyme A + H+ + Hydroxymethylglutaryl CoA C27H39N7O20P3S  (cytosol)
   Genes: Hmgcs1 or Hmgcs1

4. Dimethylallyltranstransferase (DMATT), EC 2.5.1.1
   Dimethylallyl diphosphate + Isopentenyl diphosphate -> Geranyl diphosphate + Diphosphate  (cytosol)
   Genes: Ggps1

5. Geranyltranstransferase (GRTT), EC 2.5.1.10
   Geranyl diphosphate + Isopentenyl diphosphate -> Farnesyl diphosphate + Diphosphate  (cytosol)
   Genes: Ggps1

6. Farnesyltranstransferase (FRTT), EC 2.5.1.29
   Farnesyl diphosphate + Isopentenyl diphosphate -> Geranylgeranyl diphosphate C20H33O7P2 + Diphosphate  (cytosol)
   Genes: Ggps1

7. Hydroxymethylglutaryl CoA reductase (ir) (HMGCOARr), EC 1.1.1.34
   2 H+ + Hydroxymethylglutaryl CoA C27H39N7O20P3S + 2 Nicotinamide adenine dinucleotide phosphate - reduced -> Coenzyme A + R Mevalonate C6H11O4 + 2 Nicotinamide adenine dinucleotide phosphate  (endoplasmic reticulum)
   Genes: Hmgcr

8. Hydroxymethylglutaryl CoA reductase (ir) (HMGCOARx), EC 1.1.1.34
   2 H+ + Hydroxymethylglutaryl CoA C27H39N7O20P3S + 2 Nicotinamide adenine dinucleotide phosphate - reduced -> Coenzyme A + R Mevalonate C6H11O4 + 2 Nicotinamide adenine dinucleotide phosphate  (peroxisome/glyoxysome)
   Genes: Hmgcr

9. Mevalonate kinase (atp) (MEVK1x), EC 2.7.1.36
   ATP + R Mevalonate C6H11O4 -> R 5 Phosphomevalonate C6H10O7P + ADP + H+  (peroxisome/glyoxysome)
   Genes: Mvk

10. Phosphomevalonate kinase (PMEVKx), EC 2.7.4.2
   R 5 Phosphomevalonate C6H10O7P + ATP -> R 5 Diphosphomevalonate C6H10O10P2 + ADP  (peroxisome/glyoxysome)
   Genes: Pmvk

11. Diphosphomevalonate decarboxylase (DPMVDx), EC 4.1.1.33
   R 5 Diphosphomevalonate C6H10O10P2 + ATP -> ADP + CO2 + Isopentenyl diphosphate + Phosphate  (peroxisome/glyoxysome)
   Genes: Mvd

12. Dimethylallyltranstransferase (DMATTx), EC 2.5.1.1
   Dimethylallyl diphosphate + Isopentenyl diphosphate -> Geranyl diphosphate + Diphosphate  (peroxisome/glyoxysome)
   Genes: Fdps

13. Geranyltranstransferase (GRTTx), EC 2.5.1.10
   Geranyl diphosphate + Isopentenyl diphosphate -> Farnesyl diphosphate + Diphosphate  (peroxisome/glyoxysome)
   Genes: Fdps

14. Isopentenyl-diphosphate D-isomerase (IPDDIx), EC 5.3.3.2
   Isopentenyl diphosphate <-> Dimethylallyl diphosphate  (peroxisome/glyoxysome)
   Genes: Idi1 or 91734

15. Hydroxymethylglutaryl-CoA lyase (HMGLx), EC 4.1.3.4
   Hydroxymethylglutaryl CoA C27H39N7O20P3S -> Acetoacetate + Acetyl-CoA  (peroxisome/glyoxysome)
   Genes: Hmgcl

16. Acetyl-CoA:acetyl-CoA C-acetyltransferase (ACACT1x), EC 2.3.1.9
   2 Acetyl-CoA -> Acetoacetyl-CoA + Coenzyme A  (peroxisome/glyoxysome)
   Genes: Acat3

17. Cytochrome P450 lanosterol 14 alpha demethylase  NADP (LNS14DM)
   2 H+ + Lanosterol C30H50O + 3 Nicotinamide adenine dinucleotide phosphate - reduced + 3 O2 -> 4 4 dimethylcholesta 8 14 24 trienol C29H46O + Formate + 4 H2O + 3 Nicotinamide adenine dinucleotide phosphate  (cytosol)
   Genes: Cyp4f17

18. Cholesterol monooxygenase (P450SCC1m), EC 1.14.15.6
   Chsterol c + H+ + Nicotinamide adenine dinucleotide phosphate - reduced + O2 <-> 20ahchsterol m + H2O + Nicotinamide adenine dinucleotide phosphate  (mitochondria)

19. Sterol O-acyltransferase (acyl-Coenzyme A: cholesterol acyltransferase) 1 (SOAT11)
   R1coa hs c + Chsterol c -> Coenzyme A + Xolest hs c  (cytosol)
   Genes: Soat1

20. Sterol O-acyltransferase (acyl-Coenzyme A: cholesterol acyltransferase) 1 (SOAT12)
   R2coa hs c + Chsterol c -> Coenzyme A + Xolest hs c  (cytosol)
   Genes: Soat1

21. Squalene synthase (SQLSr), EC 2.5.1.21
   2 Farnesyl diphosphate + H+ + Nicotinamide adenine dinucleotide phosphate - reduced -> Nicotinamide adenine dinucleotide phosphate + 2 Diphosphate + Squalene C30H50  (endoplasmic reticulum)
   Genes: Fdft1

22. Squalene epoxidase  endoplasmic reticular  NADP (SQLEr), EC 1.14.13.132, 1.14.14.17, 1.14.99.7
   H+ + Nicotinamide adenine dinucleotide phosphate - reduced + O2 + Squalene C30H50 -> S Squalene 2 3 epoxide C30H50O + H2O + Nicotinamide adenine dinucleotide phosphate  (endoplasmic reticulum)
   Genes: Sqle

23. Lanosterol synthase (LNSTLSr), EC 5.4.99.7
   S Squalene 2 3 epoxide C30H50O -> Lanosterol C30H50O  (endoplasmic reticulum)
   Genes: Lss

24. Cytochrome P450 lanosterol 14-alpha-demethylase (LNS14DMr)
   2 H+ + Lanosterol C30H50O + 3 Nicotinamide adenine dinucleotide phosphate - reduced + 3 O2 -> 4 4 dimethylcholesta 8 14 24 trienol C29H46O + Formate + 4 H2O + 3 Nicotinamide adenine dinucleotide phosphate  (endoplasmic reticulum)
   Genes: Cyp51

25. C-14 sterol reductase (C14STRr)
   4 4 dimethylcholesta 8 14 24 trienol C29H46O + H+ + Nicotinamide adenine dinucleotide phosphate - reduced -> 4 4 dimethylzymosterol C29H48O + Nicotinamide adenine dinucleotide phosphate  (endoplasmic reticulum)
   Genes: Tm7sf2

26. C-4 sterol methyl oxidase (4,4-dimethylzymosterol) (C4STMO1r)
   4 4 dimethylzymosterol C29H48O + 3 H+ + 3 Nicotinamide adenine dinucleotide phosphate - reduced + 3 O2 -> 4 Methylzymosterol intermediate 1 C29H46O3 + 4 H2O + 3 Nicotinamide adenine dinucleotide phosphate  (endoplasmic reticulum)
   Genes: Msmo1

27. C-3 sterol dehydrogenase (4-methylzymosterol) (C3STDH1Pr)
   4 Methylzymosterol intermediate 1 C29H46O3 + Nicotinamide adenine dinucleotide phosphate -> 4 Methylzymosterol intermediate 2 C28H44O + CO2 + H+ + Nicotinamide adenine dinucleotide phosphate - reduced  (endoplasmic reticulum)
   Genes: Nsdhl

28. C-4 methyl sterol oxidase (C4STMO2Pr)
   4 Methylzymosterol intermediate 2 C28H44O + Nicotinamide adenine dinucleotide phosphate + O2 -> CO2 + H+ + Nicotinamide adenine dinucleotide phosphate - reduced + Zymosterol intermediate 2 C27H42O  (endoplasmic reticulum)
   Genes: Nsdhl

29. C-3 sterol keto reductase (zymosterol) (C3STKR2r)
   H+ + Nicotinamide adenine dinucleotide phosphate - reduced + Zymosterol intermediate 2 C27H42O -> Nicotinamide adenine dinucleotide phosphate + Zymosterol C27H44O  (endoplasmic reticulum)
   Genes: Hsd17b4

30. 24-dehydrocholesterol reductase [Precursor] (DHCR241r)
   Flavin adenine dinucleotide reduced + Zymosterol C27H44O -> Flavin adenine dinucleotide oxidized + Zymstnl r  (endoplasmic reticulum)
   Genes: Dhcr24

31. 3-beta-hydroxysteroid-delta(8),delta(7)-isomerase (EBP2r), EC 5.3.3.5
   Zymstnl r -> Lthstrl r  (endoplasmic reticulum)
   Genes: Ebp

32. Lathosterol oxidase (LSTO2r), EC 1.14.21.6
   H+ + Lthstrl r + Nicotinamide adenine dinucleotide phosphate - reduced + O2 -> 7dhchsterol c + 2 H2O + Nicotinamide adenine dinucleotide phosphate  (endoplasmic reticulum)
   Genes: Sc5d

33. 7-dehydrocholesterol reductase (DHCR72r), EC 1.3.1.21
   7dhchsterol c + H+ + Nicotinamide adenine dinucleotide phosphate - reduced -> Chsterol c + Nicotinamide adenine dinucleotide phosphate  (endoplasmic reticulum)
   Genes: Dhcr7

34. Sterol O-acyltransferase (acyl-Coenzyme A: cholesterol acyltransferase) 1 (SOAT11r)
   R1coa hs c + Chsterol c -> Coenzyme A + Xolest hs c  (endoplasmic reticulum)
   Genes: Soat1

35. Sterol O-acyltransferase (acyl-Coenzyme A: cholesterol acyltransferase) 1 (SOAT12r)
   R2coa hs c + Chsterol c -> Coenzyme A + Xolest hs c  (endoplasmic reticulum)
   Genes: Soat1

36. 3-beta-hydroxysteroid-delta(8),delta(7)-isomerase (EBP1r), EC 5.3.3.5
   Zymosterol C27H44O -> Chlstol r  (endoplasmic reticulum)
   Genes: Ebp

37. 24-dehydrocholesterol reductase [Precursor] (DHCR242r)
   Chlstol r + Flavin adenine dinucleotide reduced -> Flavin adenine dinucleotide oxidized + Lthstrl r  (endoplasmic reticulum)
   Genes: Dhcr24

38. Lathosterol oxidase (LSTO1r)
   Chlstol r + H+ + Nicotinamide adenine dinucleotide phosphate - reduced + O2 -> Ddsmsterol r + 2 H2O + Nicotinamide adenine dinucleotide phosphate  (endoplasmic reticulum)
   Genes: Sc5d

39. 7-dehydrocholesterol reductase (DHCR71r), EC 1.3.1.21
   Ddsmsterol r + H+ + Nicotinamide adenine dinucleotide phosphate - reduced -> Dsmsterol r + Nicotinamide adenine dinucleotide phosphate  (endoplasmic reticulum)
   Genes: Dhcr7

40. 24-dehydrocholesterol reductase [Precursor] (DHCR243r)
   Dsmsterol r + Flavin adenine dinucleotide reduced -> Chsterol c + Flavin adenine dinucleotide oxidized  (endoplasmic reticulum)
   Genes: Dhcr24

41. C-4 methyl sterol oxidase (C4STMO2r)
   4 Methylzymosterol intermediate 2 C28H44O + Nicotinamide adenine dinucleotide + O2 -> CO2 + H+ + Nicotinamide adenine dinucleotide - reduced + Zymosterol intermediate 2 C27H42O  (endoplasmic reticulum)
   Genes: Msmo1 or Nsdhl

42. C-3 sterol dehydrogenase (4-methylzymosterol) (C3STDH1r), EC 5.3.3.1
   4 Methylzymosterol intermediate 1 C29H46O3 + Nicotinamide adenine dinucleotide -> 4 Methylzymosterol intermediate 2 C28H44O + CO2 + H+ + Nicotinamide adenine dinucleotide - reduced  (endoplasmic reticulum)
   Genes: Nsdhl

43. HMGCOASim
   Acetoacetyl-CoA + Acetyl-CoA + H2O -> Coenzyme A + H+ + Hydroxymethylglutaryl CoA C27H39N7O20P3S  (mitochondria)
   Genes: Hmgcs2

44. Hydroxymethylglutaryl-CoA lyase (HMGLm), EC 4.1.3.4
   Hydroxymethylglutaryl CoA C27H39N7O20P3S -> Acetoacetate + Acetyl-CoA  (mitochondria)
   Genes: Hmgcl or Hmgcll1

Genes: Acat3, Tm7sf2, Nsdhl, Hsd17b4, Msmo1, Dhcr24, Dhcr7, Ggps1, Fdps, Mvd, Ebp, Hmgcr, Hmgcs1, Hmgcs2, Hmgcl, Hmgcll1, Idi1, 91734, Cyp4f17, Cyp51, Lss, Sc5d, Mvk, Pmvk, Soat1, Sqle, Fdft1